Transport, Mitochondrial in an organism or community that the file does not name
Subsystem of BC07LN_41 (blhansen/GEM_method_review), a genome-scale metabolic model of an organism or community that the file does not name. It holds 60 reactions and 22 genes.
The model file names no subsystems; reactions are grouped by the subsystem or pathway that their identifiers have in BiGG, VMH, KEGG or MetaCyc, so a group may be only a fragment of its pathway.

- 3-methyl-2-oxobutanoate [cytoplasm] + H+ [cytoplasm] -> 3-methyl-2-oxobutanoate [mitochondrion] + H+ [mitochondrion]. 3-methyl-2-oxobutanoate mitochondrial transport via proton symport, no gene assigned.
- 3-methyl-2-oxovalerate [cytoplasm] + H+ [cytoplasm] -> 3-methyl-2-oxovalerate [mitochondrion] + H+ [mitochondrion]. 3-Methyl-2-oxopentanoate mitochondrial transport via proton symport, no gene assigned.
- gamma-aminobutyric acid [cytoplasm] <-> gamma-aminobutyric acid [mitochondrion]. 4-aminobutanoate mitochondrial transport via diffusion, no gene assigned.
- 4-methyl-2-oxopentanoate [cytoplasm] + H+ [cytoplasm] -> 4-methyl-2-oxopentanoate [mitochondrion] + H+ [mitochondrion]. 4-methyl-2-oxopentanoate mitochondrial transport  via proton symport, no gene assigned.
- acetoacetate [cytoplasm] + H+ [cytoplasm] -> acetoacetate [mitochondrion] + H+ [mitochondrion]. Acetoacetate mitochondrial transport via H+ symport, encoded by HGNC:10922.
- acetate [cytoplasm] + H+ [cytoplasm] <-> acetate [mitochondrion] + H+ [mitochondrion]. acetate mitochondrial transport via proton symport, no gene assigned.
- adenosine [cytoplasm] <-> adenosine [mitochondrion]. adenosine facilated transport in mitochondria, encoded by HGNC:11003.
- ADP(3-) [cytoplasm] + ATP(4-) [mitochondrion] -> ADP(3-) [mitochondrion] + ATP(4-) [cytoplasm]. ADP/ATP transporter, mitochondrial (EC 2.7.4.6), encoded by HGNC:10990 or HGNC:10991 or HGNC:10992.
- beta-alanine [cytoplasm] <-> beta-alanine [mitochondrion]. Beta-alanine reversible mitochondrial transport (diffusion), no gene assigned.
- cholesterol [endoplasmic reticulum] <-> cholesterol [mitochondrion]. cholesterol intracellular transport, no gene assigned.
- CO2 [cytoplasm] <-> CO2 [mitochondrion]. CO2 transport (diffusion), mitochondrial, no gene assigned.
- (R)-carnitine [mitochondrion] -> (R)-carnitine [cytoplasm]. L-carnitine transport out of mitochondria via diffusion, encoded by HGNC:1421.
- dUDP(3-) [mitochondrion] + dUTP [cytoplasm] -> dUDP(3-) [cytoplasm] + dUTP [mitochondrion]. dUTP transport via dUDP antiport, encoded by HGNC:14409.
- iron(2+) [cytoplasm] + H+ [cytoplasm] -> iron(2+) [mitochondrion] + H+ [mitochondrion]. iron (II) transport, no gene assigned.
- fumarate(2-) [cytoplasm] + phosphate [mitochondrion] <-> fumarate(2-) [mitochondrion] + phosphate [cytoplasm]. fumarate transport, mitochondrial, encoded by HGNC:10980.
- fumarate(2-) [cytoplasm] + (S)-malate(2-) [mitochondrion] <-> fumarate(2-) [mitochondrion] + (S)-malate(2-) [cytoplasm]. Mitochondrial Carrier (MC) TCDB:2.A.29.2.2, no gene assigned.
- 2-oxoglutarate(2-) [mitochondrion] + (S)-malate(2-) [cytoplasm] <-> 2-oxoglutarate(2-) [cytoplasm] + (S)-malate(2-) [mitochondrion]. alpha-ketoglutarate/malate transporter, encoded by HGNC:10980 or HGNC:10981.
- 2-oxoglutarate(2-) [cytoplasm] + phosphate [mitochondrion] -> 2-oxoglutarate(2-) [mitochondrion] + phosphate [cytoplasm]. Mitochondrial Carrier (MC) TCDB:2.A.29.2.7, encoded by HGNC:10980.
- (S)-malate(2-) [cytoplasm] + phosphate [mitochondrion] <-> (S)-malate(2-) [mitochondrion] + phosphate [cytoplasm]. malate transport, mitochondrial, encoded by HGNC:10980.
- L-glutamine [cytoplasm] -> L-glutamine [mitochondrion]. L-glutamine transport via electroneutral transporter, no gene assigned.
- glycerol [cytoplasm] <-> glycerol [mitochondrion]. glycerol transport, no gene assigned.
- glycine [cytoplasm] <-> glycine [mitochondrion]. glycine passive transport to mitochondria, no gene assigned.
- hydrogen peroxide [cytoplasm] -> hydrogen peroxide [mitochondrion]. hydrogen peroxide mitochondrial transport, no gene assigned.
- H2O [cytoplasm] <-> H2O [mitochondrion]. H2O transport, mitochondrial, encoded by HGNC:642.
- (3S)-3-hydroxy-3-methylglutaryl-CoA [cytoplasm] <-> (3S)-3-hydroxy-3-methylglutaryl-CoA [mitochondrion]. Hydroxymethylglutaryl-CoA reversible mitochondrial transport, no gene assigned.
- H+ [mitochondrial intermembrane space] -> H+ [mitochondrion]. Uncoupling protein, encoded by HGNC:10984 or HGNC:12517 or HGNC:12518 or HGNC:12519 or HGNC:21065.
- L-leucine [cytoplasm] <-> L-leucine [mitochondrion]. leucine mitochondrial transport, no gene assigned.
- H+ [cytoplasm] + (S)-lactate [cytoplasm] <-> H+ [mitochondrion] + (S)-lactate [mitochondrion]. L-lactate transport, mitochondrial, encoded by HGNC:10922.
- superoxide [cytoplasm] <-> superoxide [mitochondrion]. superoxide anion transport via diffusion (mitochondria), no gene assigned.
- dioxygen [cytoplasm] <-> dioxygen [mitochondrion]. O2 transport (diffusion), no gene assigned.
- ferroheme b [mitochondrion] <-> ferroheme b [cytoplasm]. Heme transport to cytosol, no gene assigned.
- L-proline [cytoplasm] <-> L-proline [mitochondrion]. L-proline transport, mitochondrial, no gene assigned.
- L-glutamate(1-) [mitochondrion] + L-proline [cytoplasm] <-> L-glutamate(1-) [cytoplasm] + L-proline [mitochondrion]. Facilitated diffusion, no gene assigned.
- L-glutamate(1-) [cytoplasm] + H+ [cytoplasm] -> L-glutamate(1-) [mitochondrion] + H+ [mitochondrion]. L-glutamate reversible transport via proton symport, mitochondrial, encoded by HGNC:10982 or HGNC:10983 or HGNC:10988 or HGNC:19954.
- H+ [cytoplasm] + pyruvate [cytoplasm] -> H+ [mitochondrion] + pyruvate [mitochondrion]. pyruvate mitochondrial transport via proton symport, encoded by HGNC:10922.
- sarcosine [cytoplasm] -> sarcosine [mitochondrion]. Sarcosine transport (mitochondrial), no gene assigned.
- L-valine [cytoplasm] <-> L-valine [mitochondrion]. Valine reversible mitochondrial transport, no gene assigned.
- 26-hydroxycholesterol [endoplasmic reticulum] <-> 26-hydroxycholesterol [mitochondrion]. 27 hydroxy cholesterol transport, no gene assigned.
- GDP(3-) [mitochondrion] + GTP(4-) [cytoplasm] <-> GDP(3-) [cytoplasm] + GTP(4-) [mitochondrion]. Mitochondrial Carrier (MC) TCDB:2.A.29.21.1, encoded by HGNC:10992.
- glutathionate(1-) [cytoplasm] + phosphate [mitochondrion] <-> glutathionate(1-) [mitochondrion] + phosphate [cytoplasm]. Mitochondrial Carrier (MC) TCDB:2.A.29.2.7, encoded by HGNC:10980.
- 3-phosphonato-D-glycerate(3-) [mitochondrion] -> 3-phosphonato-D-glycerate(3-) [cytoplasm]. Postulated transport reaction, no gene assigned.
- hydrogencarbonate [cytoplasm] <-> hydrogencarbonate [mitochondrion]. Free diffusion, no gene assigned.
- O-butanoylcarnitine [cytoplasm] <-> O-butanoylcarnitine [mitochondrion]. transport of bytyrylcarnitine into mitochondrial matrix, encoded by HGNC:1421.
- (R)-3-aminoisobutyric acid [cytoplasm] <-> (R)-3-aminoisobutyric acid [mitochondrion]. transport of 3aib_D into mitochondria, no gene assigned.
- diphosphate(3-) [cytoplasm] <-> diphosphate(3-) [mitochondrion]. diphopshate transporter, mitochondrial, no gene assigned.
- ubiquinol-10 [mitochondrion] <-> ubiquinol-10 [cytoplasm]. transport of ubiquinol into cytosol, no gene assigned.
- coenzyme Q10 [cytoplasm] <-> coenzyme Q10 [mitochondrion]. transport of ubiquinone into mitochondria, no gene assigned.
- L-argininium(1+) [cytoplasm] + H+ [mitochondrion] <-> L-argininium(1+) [mitochondrion] + H+ [cytoplasm]. arginine mitochondrial transport via ornithine carrier, encoded by HGNC:10985 or HGNC:22921.
- L-argininium(1+) [mitochondrion] + H+ [cytoplasm] + L-lysinium(1+) [cytoplasm] -> L-argininium(1+) [cytoplasm] + H+ [mitochondrion] + L-lysinium(1+) [mitochondrion]. Mitochondrial Carrier (MC) TCDB:2.A.29.19.1, encoded by HGNC:22921.
- L-argininium(1+) [cytoplasm] + H+ [cytoplasm] + L-lysinium(1+) [mitochondrion] -> L-argininium(1+) [mitochondrion] + H+ [mitochondrion] + L-lysinium(1+) [cytoplasm]. Mitochondrial Carrier (MC) TCDB:2.A.29.19.1, encoded by HGNC:22921.
- H+ [mitochondrion] + L-lysinium(1+) [cytoplasm] <-> H+ [cytoplasm] + L-lysinium(1+) [mitochondrion]. Lysine mitochondrial transport via ornithine carrier, encoded by HGNC:10985 or HGNC:22921.
- H+ [cytoplasm] + L-lysinium(1+) [mitochondrion] + ornithine [cytoplasm] -> H+ [mitochondrion] + L-lysinium(1+) [cytoplasm] + ornithine [mitochondrion]. Mitochondrial Carrier (MC) TCDB:2.A.29.19.1, encoded by HGNC:22921.
- H+ [cytoplasm] + L-histidine [mitochondrion] + L-lysinium(1+) [cytoplasm] -> H+ [mitochondrion] + L-histidine [cytoplasm] + L-lysinium(1+) [mitochondrion]. Mitochondrial Carrier (MC) TCDB:2.A.29.19.1, encoded by HGNC:22921.
- L-citrulline [mitochondrion] + H+ [cytoplasm] + L-lysinium(1+) [cytoplasm] -> L-citrulline [cytoplasm] + H+ [mitochondrion] + L-lysinium(1+) [mitochondrion]. Mitochondrial Carrier (MC) TCDB:2.A.29.19.1, encoded by HGNC:22921.
- L-citrulline [cytoplasm] + H+ [cytoplasm] + ornithine [mitochondrion] -> L-citrulline [mitochondrion] + H+ [mitochondrion] + ornithine [cytoplasm]. ornithine mitochondrial transport exchange with citruline, encoded by HGNC:10985 or HGNC:22921.
- L-argininium(1+) [cytoplasm] + L-citrulline [mitochondrion] + H+ [cytoplasm] -> L-argininium(1+) [mitochondrion] + L-citrulline [cytoplasm] + H+ [mitochondrion]. Mitochondrial Carrier (MC) TCDB:2.A.29.19.1, encoded by HGNC:22921.
- H+ [cytoplasm] + L-histidine [mitochondrion] + ornithine [cytoplasm] -> H+ [mitochondrion] + L-histidine [cytoplasm] + ornithine [mitochondrion]. Mitochondrial Carrier (MC) TCDB:2.A.29.19.1, encoded by HGNC:22921.
- H+ [cytoplasm] + ornithine [mitochondrion] -> H+ [mitochondrion] + ornithine [cytoplasm]. ornithine mitochondrial transport via proton antiport, encoded by HGNC:10985 or HGNC:22921.
- 2-oxobutanoate [cytoplasm] + H+ [cytoplasm] -> 2-oxobutanoate [mitochondrion] + H+ [mitochondrion]. TCDB:2.A.1.13.5 TCDB:2.A.1.13.1, encoded by HGNC:10922 or HGNC:10928.
- 2-oxobutanoate [mitochondrion] + H+ [cytoplasm] -> 2-oxobutanoate [cytoplasm] + H+ [mitochondrion]. TCDB:2.A.1.13.5 TCDB:2.A.1.13.1, encoded by HGNC:10922 or HGNC:10928.